Cardiolipin Biosynthesis CL(i-15:0/i-20:0/a-21:0/a-21:0) (PW502577)

Organism: Homo sapiens
Category: Metabolic

Summary
Cardiolipin (CL) is an important component of the inner mitochondrial membrane where it constitutes about 20% of the total lipid composition. It is essential for the optimal function of numerous enzymes that are involved in mitochondrial energy metabolism (Wikipedia). Cardiolipin biosynthesis occurs mainly in the mitochondria, but there also exists an alternative synthesis route for CDP-diacylglycerol that takes place in the endoplasmic reticulum. This second route may supplement this pathway. All membrane-localized enzymes are coloured dark green in the image. First, dihydroxyacetone phosphate (or glycerone phosphate) from glycolysis is used by the cytosolic enzyme glycerol-3-phosphate dehydrogenase [NAD(+)] to synthesize sn-glycerol 3-phosphate. Second, the mitochondrial outer membrane enzyme glycerol-3-phosphate acyltransferase esterifies an acyl-group to the sn-1 position of sn-glycerol 3-phosphate to form 1-acyl-sn-glycerol 3-phosphate (lysophosphatidic acid or LPA). Third, the enzyme 1-acyl-sn-glycerol-3-phosphate acyltransferase converts LPA into phosphatidic acid (PA or 1,2-diacyl-sn-glycerol 3-phosphate) by esterifying an acyl-group to the sn-2 position of the glycerol backbone. PA is then transferred to the inner mitochondrial membrane to continue cardiolipin synthesis. Fourth, magnesium-dependent phosphatidate cytidylyltransferase catalyzes the conversion of PA into CDP-diacylglycerol. Fifth, CDP-diacylglycerol--glycerol-3-phosphate 3-phosphatidyltransferase synthesizes phosphatidylglycerophosphate (PGP). Sixth, phosphatidylglycerophosphatase and protein-tyrosine phosphatase dephosphorylates PGP to form phosphatidylglycerol (PG). Last, cardiolipin synthase catalyzes the synthesis of cardiolipin by transferring a phosphatidyl group from a second CDP-diacylglycerol to PG. It requires a divalent metal cation cofactor.

Reactions among these elements
1. Dihydroxyacetone phosphate + NADH => Glycerol 3-phosphate + NAD; catalysed by Glycerol-3-phosphate dehydrogenase [NAD(+)], cytoplasmic (GPD1)
2. Isopentadecanoyl-CoA + Glycerol 3-phosphate => Coenzyme A + LysoPA(i-15:0/0:0); catalysed by Glycerol-3-phosphate acyltransferase

Proteins
Glycerol-3-phosphate dehydrogenase [NAD(+)], cytoplasmic (GPD1, P21695); 1-Acyl-sn-glycerol-3-phosphate acyltransferase epsilon (AGPAT5, Q9NUQ2); Phosphatidate cytidylyltransferase 2 (CDS2, O95674); CDP-diacylglycerol--glycerol-3-phosphate 3-phosphatidyltransferase, mitochondrial (PGS1, Q32NB8); Phosphatidylglycerophosphatase and protein-tyrosine phosphatase 1 (PTPMT1, Q8WUK0); Cardiolipin synthase (CRLS1, Q9UJA2); Glycerol-3-phosphate acyltransferase

Genes in the diagram
GPAM

Metabolites
CDP-DG(a-21:0/a-21:0); CDP-DG(i-15:0/i-20:0); Coenzyme A; Cytidine monophosphate; Cytidine triphosphate; Dihydroxyacetone phosphate; Glycerol 3-phosphate; Hydrogen Ion; Isoeicosanoyl-CoA; Isopentadecanoyl-CoA; LysoPA(i-15:0/0:0); NAD; NADH; PG(16:0/16:0); Phosphate; Pyrophosphate; Water

References
PMID 16678169, PMID 21173190, PMID 22409430, PMID 16460752